Arginine and proline metabolism in Lactiplantibacillus plantarum subsp. plantarum NC8
Subsystem of Lactobacillus plantarum subsp. plantarum NC8 (Tjmoutinho/Lactobacillus), a genome-scale metabolic model of Lactiplantibacillus plantarum subsp. plantarum NC8. It holds 20 reactions and 16 genes.
The model file names no subsystems; reactions are grouped by the subsystem or pathway that their identifiers have in BiGG, VMH, KEGG or MetaCyc, so a group may be only a fragment of its pathway.

reaction | equation | compartment | EC | gene rule | PMID
rxn02090_c: Creatinine iminohydrolase | H2O + H+ + Creatinine ⇌ NH3 + N-Methylhydantoin | cytosol | 3.5.4.1, 3.5.4.21 | 1036177_._3_._peg_._1827 | -
rxn01635_c: 1-Pyrroline-4-hydroxy-2-carboxylate aminohydrolase (decyclizing) | NH3 + 2,5-Dioxopentanoate → H2O + H+ + 1-Pyrroline-4-hydroxy-2-carboxylate | cytosol | 3.5.4.22 | 1036177_._3_._peg_._1825 | -
rxn05127_c: gamma-glutamyl-gamma aminobutyric acid dehydrogenase | H2O + NADP + gamma-glutamyl-gamma-butyraldehyde → NADPH + 2 H+ + gamma-Glutamyl-GABA | cytosol | 1.2.1.- | 1036177_._3_._peg_._2748 | -
rxn01637_c: N2-Acetyl-L-ornithine:2-oxoglutarate aminotransferase | 2-Oxoglutarate + N-Acetylornithine ⇌ L-Glutamate + 2-Acetamido-5-oxopentanoate | cytosol | 2.6.1.11 | 1036177_._3_._peg_._1061 | -
rxn00179_c: ATP:L-glutamate 5-phosphotransferase | ATP + L-Glutamate ⇌ ADP + L-Glutamyl 5-phosphate | cytosol | 2.7.2.11 | 1036177_._3_._peg_._611 | -
rxn02373_c: L-glutamate-5-semialdehyde:NADP+ 5-oxidoreductase (phosphorylating) | NADPH + H+ + L-Glutamyl 5-phosphate → NADP + Phosphate + L-Glutamate5-semialdehyde | cytosol | 1.2.1.41 | 1036177_._3_._peg_._612 | -
rxn02374_c: L-glutamate 5-semialdehyde dehydratase (spontaneous) | L-Glutamate5-semialdehyde → H2O + H+ + 1-Pyrroline-5-carboxylate | cytosol | - | - | -
rxn00931_c: L-Proline:NADP+ 5-oxidoreductase | NADP + L-Proline ⇌ NADPH + 2 H+ + 1-Pyrroline-5-carboxylate | cytosol | 1.5.1.2 | 1036177_._3_._peg_._1088 | -
rxn00929_c: L-Proline:NAD+ 5-oxidoreductase | NAD + L-Proline ⇌ NADH + 2 H+ + 1-Pyrroline-5-carboxylate | cytosol | 1.5.1.2 | 1036177_._3_._peg_._1088 | -
rxn00192_c: Acetyl-CoA:L-glutamate N-acetyltransferase | Acetyl-CoA + L-Glutamate → CoA + H+ + N-Acetyl-L-glutamate | cytosol | 2.3.1.1 | 1036177_._3_._peg_._1059 | -
rxn01636_c: N2-Acetyl-L-ornithine:L-glutamate N-acetyltransferase | L-Glutamate + N-Acetylornithine ⇌ Ornithine + N-Acetyl-L-glutamate | cytosol | 2.3.1.35 | 1036177_._3_._peg_._1059 | -
rxn00470_c: L-ornithine carboxy-lyase (putrescine-forming) | Ornithine + H+ → CO2 + Putrescine | cytosol | 4.1.1.17 | 1036177_._3_._peg_._2045 | -
rxn01461_c: L-Arginine:4-aminobutanoate amidinotransferase | L-Arginine + GABA ⇌ Ornithine + 4-Guanidinobutanoate | cytosol | 2.1.4.1 | 1036177_._3_._peg_._472 | -
rxn01019_c: Carbamoyl-phosphate:L-ornithine carbamoyltransferase | Ornithine + Carbamoylphosphate → Phosphate + H+ + Citrulline | cytosol | 2.1.3.3 | 1036177_._3_._peg_._1062 | -
rxn01917_c: ATP:N-acetyl-L-glutamate 5-phosphotransferase | ATP + N-Acetyl-L-glutamate ⇌ ADP + n-acetylglutamyl-phosphate | cytosol | 2.7.2.8 | 1036177_._3_._peg_._1060 or 1036177_._3_._peg_._1060 | -
rxn02465_c: N-acetyl-L-glutamate-5-semialdehyde:NADP+ 5-oxidoreductase (phosphrylating) | NADPH + H+ + n-acetylglutamyl-phosphate → NADP + Phosphate + 2-Acetamido-5-oxopentanoate | cytosol | 1.2.1.38 | 1036177_._3_._peg_._1058 | -
rxn02275_c: 4-Guanidinobutanamide amidohydrolase | H2O + 4-Guanidinobutanamide → NH3 + 4-Guanidinobutanoate | cytosol | 3.5.1.4 | 1036177_._3_._peg_._984 | -
rxn05012_c: carbamoyl-phosphate:N2-acetyl-L-ornithine carbamoyltransferase | Carbamoylphosphate + N-Acetylornithine → Phosphate + H+ + N-Acetyl-L-citrulline | cytosol | 2.1.3.9 | 1036177_._3_._peg_._1533 or 1036177_._3_._peg_._471 | -
rxn01851_c: 4-aminobutanal:NAD+ 1-oxidoreductase | H2O + NAD + 4-Aminobutanal → NADH + 2 H+ + GABA | cytosol | 1.2.1.-, 1.2.1.19, 1.2.1.3 | 1036177_._3_._peg_._2748 | -
rxn05126_c: rxn05126 | H2O + NAD + gamma-glutamyl-gamma-butyraldehyde → NADH + 2 H+ + gamma-Glutamyl-GABA | cytosol | 1.2.1.- | 1036177_._3_._peg_._2748 | -